KBase model GCF_001484605.1: Naphthalene degradation
Organism: Pseudarthrobacter sulfonivorans
3 reactions and 1 gene.
The model file names no subsystems; reactions are grouped by the subsystem or pathway that their identifiers have in BiGG, VMH, KEGG or MetaCyc, so a group may be only a fragment of its pathway.

1. salicylate,NADH:oxygen oxidoreductase (1-hydroxylating,decarboxylating), EC 1.14.13.1
   NADH + O2 + 2 H+ + 3-Methylsalicylate → H2O + NAD + CO2 + 3-Methylcatechol  (cytosol)
   Genes: AU252_RS08285

2. salicylate,NADH:oxygen oxidoreductase (1-hydroxylating,decarboxylating), EC 1.14.13.1
   NADH + O2 + 2 H+ + m-Cresotic acid → H2O + NAD + CO2 + 4-Methylcatechol  (cytosol)
   Genes: AU252_RS08285

3. salicylate,NADH:oxygen oxidoreductase (1-hydroxylating,decarboxylating), EC 1.14.13.1
   NADH + O2 + 2 H+ + 4-Hydroxymethylsalicylate → H2O + NAD + CO2 + 4-Hydroxymethylcatechol  (cytosol)
   Genes: AU252_RS08285